One subsystem of Gut microbiome atlas model msp_1012, a genome-scale metabolic model of Intestinimonas massiliensis (metagenomic species pangenome msp_1012): 3 reactions.
The model file names no subsystems; reactions are grouped by the subsystem or pathway that their identifiers have in BiGG, VMH, KEGG or MetaCyc, so a group may be only a fragment of its pathway.

reaction | equation | compartment | EC | gene rule | PMID
beta-Aminopropion aldehyde:NAD+ oxidoreductase | H2O + NAD + 3-Aminopropanal -> NADH + 2 H+ + beta-Alanine | cytosol | 1.2.1.3 | - | -
3-Hydroxypropionyl-CoA hydro-lyase | 3-Hydroxypropanoyl-CoA <-> H2O + Acrylyl-CoA | cytosol | 4.2.1.17 | - | -
Propanoyl-CoA:(acceptor) 2,3-oxidoreductase | Acrylyl-CoA + FADH2 -> FAD + Propionyl-CoA | cytosol | 1.3.99.3 | - | -

Subsystem: beta-Alanine metabolism